784.27 (emmamglass/PATHGENN), a genome-scale metabolic model of Orientia tsutsugamushi: subsystems with one or two reactions
The model file names no subsystems; reactions are grouped by the subsystem or pathway that their identifiers have in BiGG, VMH, KEGG or MetaCyc, so a group may be only a fragment of its pathway.
Gene identifiers with a prefix, such as pcre:NCTC12858_00622, appear to be sequence matches in KEGG and can belong to other species.

1. octanoyl-[acp]:protein N6-octanoyltransferase, EC 2.3.1.181
   Apoprotein + Octanoyl-ACP ⇌ Protein N6-(octanoyl)lysine + ACP + H+  (cytosol)
   Genes: pcre:NCTC12858_00622 or ots:OTBS_1527
Subsystem: Lipoic acid metabolism

1. Itaconate--CoA ligase (ADP-forming), EC 6.2.1.5
   Itaconate + ATP + CoA ⇌ Itaconyl-CoA + ADP + Phosphate  (cytosol)
   Genes: ott:OTT_1349 or ott:OTT_1348
Subsystem: C5-Branched dibasic acid metabolism

1. Glu-Trna(Gln):L-Glutamine Amido-Ligase(Adp-Forming), EC 6.3.5.7
   L-Glutamine + Glu-tRNA(Gln) + H2O + ATP ⇌ L-Glutamate + Gln-tRNA(Gln) + ADP + Phosphate + H+  (cytosol)
   Genes: ott:OTT_0366 or ott:OTT_0367 or ott:OTT_0368
2. Asp-tRNA(Asn):L-glutamine amido-ligase (ADP-forming), EC 6.3.5.6
   Asn-tRNA(Asn) + ADP + Phosphate + L-Glutamate + 2 H+ ⇌ Asp-tRNA(Asn) + H2O + ATP + L-Glutamine  (cytosol)
   Genes: ott:OTT_0366 or ott:OTT_0367 or ott:OTT_0368
Subsystem: Aminoacyl-tRNA biosynthesis

1. ALAALAr, EC 6.3.2.4
   2 D-Alanine + ATP → ADP + Phosphate + H+ + Ala-Ala  (cytosol)
   Genes: mmn:midi_01206 or ott:OTT_0949
Subsystem: D-Alanine metabolism

1. Lipid-A 4'-Kinase, EC 2.7.1.130
   Lipid A disaccharide + ATP ⇌ Lipid IV(A) + ADP + H+  (cytosol)
   Genes: vei:Veis_4893
Subsystem: Lipopolysaccharide biosynthesis

1. Nad+ Oxidoreductase, EC 1.17.1.9, 1.2.1.2
   Formate + NAD → NADH + CO2  (cytosol)
   Genes: colw:A3Q33_18170
2. Aminomethyltransferase, EC 1.4.4.2, 1.8.1.4, 2.1.2.10
   NAD + Glycine + Tetrahydrofolate ⇌ NADH + CO2 + NH3 + 5-10-Methylenetetrahydrofolate  (cytosol)
   Genes: hae:halTADL_2309 or ott:OTT_1546
Subsystem: Glyoxylate and dicarboxylate metabolism

1. Pyruvate Dehydrogenase, EC 1.2.1.-, 1.2.1.M10, 1.2.4.1
   Pyruvate + NAD + CoA ⇌ Acetyl-CoA + NADH + CO2  (cytosol)
   Genes: rsv:Rsl_808 or ots:OTBS_1347 or ott:OTT_1546
Subsystem: pyruvate fermentation to acetate and lactate I

1. cis-3-Chloro-2-propene-1-ol:NAD+ oxidoreductase, EC 1.1.1.1
   cis-3-Chloro-2-propene-1-ol + NAD ⇌ cis-3-Chloroallyl aldehyde + NADH + H+  (cytosol)
   Genes: rpc:RPC_2107
Subsystem: Chloroalkane and chloroalkene degradation

1. Alcohol:Nad+ Oxidoreductase, EC 1.1.1.1
   (2-Naphthyl)methanol + NAD ⇌ 2-Naphthaldehyde + NADH + H+  (cytosol)
   Genes: rpc:RPC_2107
2. 1-Hydroxymethylnaphthalene:Nad+ Oxidoreductase, EC 1.1.1.1
   1-Naphthalenemethanol + NAD ⇌ 1-Naphthaldehyde + NADH + H+  (cytosol)
   Genes: rpc:RPC_2107
Subsystem: Naphthalene degradation

1. primary_alcohol:NAD+ oxidoreductase, EC 1.1.1.1, 1.1.1.71
   1-Alcohol + NAD ⇌ RCHO + NADH + H+  (cytosol)
   Genes: rpc:RPC_2107
Subsystem: Fatty Acid Degradation

1. Retinol Dehydrogenase, EC 1.1.1.1, 1.1.1.105
   Retinol + NAD ⇌ Retinal + NADH + H+  (cytosol)
   Genes: rpc:RPC_2107
Subsystem: Retinol metabolism

1. R07385, EC 3.1.4.4
   Plasmenylethanolamine + H2O ⇌ Aminoethanol + 2-Acyl-1-(1-alkenyl)-sn-glycero-3-phosphate + H+  (cytosol)
   Genes: ots:OTBS_1967 or ott:OTT_0497
Subsystem: Ether lipid metabolism

1. UDP glucuronic epimerase, EC 5.1.3.6
   UDPglucuronate ⇌ UDPgalacturonate  (cytosol)
   Genes: deo:CAY53_10930
Subsystem: Starch and sucrose metabolism

1. Acrylamidase, EC 3.5.1.4
   Acrylamide + H2O → Acrylate + NH3  (cytosol)
   Genes: lagg:B0E33_10030
Subsystem: Styrene degradation

1. D-Allose-6-Phosphate Aldose-Ketose-Isomerase, EC 5.3.1.-
   D-Allose 6-phosphate ⇌ Allulose 6-phosphate  (cytosol)
   Genes: ott:OTT_0044
Subsystem: Fructose and mannose metabolism

1. N-Methylhistamine:Oxygen Oxidoreductase (Deaminating) (Copper-Containing), EC 1.4.3.4
   3-Methylhistamine + H2O + O2 → Methylimidazoleacetaldehyde + NH3 + H2O2  (cytosol)
   Genes: halc:EY643_07630
Subsystem: Histidine metabolism

1. UDP-N-acetylmuramate:L-alanine ligase (ADP-forming), EC 6.3.2.8
   L-Alanine + ATP + UDP-MurNAc → UDP-N-acetylmuramoyl-L-alanine + ADP + Phosphate + H+  (cytosol)
   Genes: ott:OTT_0947
2. UDP-N-acetylmuramoyl-L-alanine:D-glutamate ligase(ADP-forming), EC 6.3.2.9
   D-Glutamate + UDP-N-acetylmuramoyl-L-alanine + ATP → UDP-N-acetylmuramoyl-L-alanyl-D-glutamate + ADP + Phosphate + H+  (cytosol)
   Genes: ots:OTBS_1528
Subsystem: D-Glutamine and D-glutamate metabolism

1. Dephospho-Coa Kinase, EC 2.7.1.24
   Dephospho-CoA + ATP → ADP + CoA + H+  (cytosol)
   Genes: tli:Tlie_1173
2. CoA:apo-[acyl-carrier-protein] pantetheinephosphotransferase, EC 2.7.8.-, 2.7.8.7
   apo-ACP + CoA ⇌ Adenosine 3-5-bisphosphate + ACP  (cytosol)
   Genes: ott:OTT_0260
Subsystem: Pantothenate and CoA biosynthesis

1. L-Arogenate hydro-lyase (decarboxylating), EC 4.2.1.51, 4.2.1.91
   Pretyrosine + H+ → L-Phenylalanine + H2O + CO2  (cytosol)
   Genes: fva:FV113G1_16900
2. Prephenate Dehydratase, EC 4.2.1.51, 4.2.1.91
   Prephenate + H+ → Phenylpyruvate + H2O + CO2  (cytosol)
   Genes: fva:FV113G1_16900
Subsystem: Phenylalanine, tyrosine and tryptophan biosynthesis

1. 1D-myo-Inositol 1-phosphate phosphohydrolase, EC 3.1.3.25
   Inositol 1-phosphate + H2O → L-Inositol + Phosphate  (cytosol)
   Genes: ott:OTT_0009
2. 1D-myo-Inositol 4-phosphate phosphohydrolase, EC 3.1.3.25
   Inositol 4-phosphate + H2O → Phosphate + L-Inositol  (cytosol)
   Genes: ott:OTT_0009
Subsystem: Inositol phosphate metabolism

1. Myo-Inositol-1(Or 4)-Monophosphatase, EC 3.1.3.25
   Inositol 3-phosphate + H2O → Phosphate + L-Inositol  (cytosol)
   Genes: ott:OTT_0009
Subsystem: Streptomycin biosynthesis

1. ATP:riboflavin 5'-phosphotransferase, EC 2.7.1.26
   Riboflavin + ATP ⇌ FMN + ADP  (cytosol)
   Genes: sbr:SY1_23010
2. ATP:FMN adenylyltransferase, EC 2.7.7.2
   ATP + FMN → FAD + PPi  (cytosol)
   Genes: sbr:SY1_23010
Subsystem: Riboflavin metabolism

1. Adenylyl-Molybdopterin:Molybdate Molybdate Transferase (Amp-Forming), EC 2.10.1.1
   Molybdate + 5'-O-{[({[(5aR,8R,9aR)-2-amino-4-oxo-6-sulfanyl-7-sulfido-3,5,5a,8,9a,10-hexahydro-4H-pyrano[3,2-g]pteridin-8-yl]methoxy}phosphinato)oxy]phosphinato}adenosine + H+ ⇌ Mo-molybdopterin + H2O + AMP  (cytosol)
   Genes: iva:Isova_2221 or aai:AARI_04680
Subsystem: molybdenum cofactor biosynthesis

1. 2-Oxoglutarate dehydrogenase complex, EC 1.2.1.M9, 1.2.4.2, 1.8.1.4
   NAD + CoA + 2-Oxoglutarate ⇌ NADH + CO2 + Succinyl-CoA  (cytosol)
   Genes: ott:OTT_1546 or ott:OTT_0629 or ott:OTT_0628
Subsystem: superpathway of cytosolic glycolysis (plants), pyruvate dehydrogenase and TCA cycle

1. Xylulokinase, EC 2.7.1.17
   D-Lyxulose + ATP ⇌ D-Xylulose5-phosphate + ADP + H+  (cytosol)
   Genes: tep:TepRe1_2052
Subsystem: Pentose and glucuronate interconversions

1. O3-Acetyl-L-serine acetate-lyase (adding hydrogen sulfide), EC 2.5.1.47
   O-Acetyl-L-serine + Selenide ⇌ Selenocysteine + Acetate  (cytosol)
   Genes: thap:FNC98_15825
Subsystem: superpathway of seleno-compound metabolism

1. rxn07573, EC 1.1.1.-
   3-Oxostearoyl-CoA + NADPH + H+ ⇌ 3-Hydroxystearoyl-CoA + NADP  (cytosol)
   Genes: ott:OTT_1039
Subsystem: Biosynthesis of unsaturated fatty acids

1. S-Adenosyl-L-Methionine:Malonyl-Coa O-Methyltransferase, EC 2.1.1.197
   S-Adenosyl-L-methionine + Malonyl-CoA ⇌ Malonyl-CoA methyl ester + S-Adenosyl-homocysteine  (cytosol)
   Genes: psal:PSLF89_480
Subsystem: Biotin metabolism

1. Gallate:oxygen 3,4-oxidoreductase (decyclizing), EC 1.13.11.3
   Gallate + O2 → 2-Pyrone-4,6-dicarboxylate + H2O + H+  (cytosol)
   Genes: ott:OTT_0246
Subsystem: gallate degradation II

1. Protocatechuate:oxygen 3,4-oxidoreductase (decyclizing), EC 1.13.11.3
   Protocatechuate + O2 → 3-Carboxy-cis,cis-muconate + 2 H+  (cytosol)
   Genes: ott:OTT_0246
Subsystem: Benzoate degradation

1. phenylacrylic acid decarboxylase, EC 4.1.1.-
   4-Coumarate + H+ → 4-Vinylphenol + CO2  (cytosol)
   Genes: ots:OTBS_0331
2. rxn02415, EC 4.1.1.-
   Caffeate + H+ → 3,4-Dihydroxystyrene + CO2  (cytosol)
   Genes: ots:OTBS_0331
Subsystem: Phenylpropanoid biosynthesis

1. 7,8-dihydrofolate synthetase, EC 6.3.2.12, 6.3.2.17
   Dihydropteroate + ATP + L-Glutamate → Dihydrofolate + ADP + Phosphate + H+  (cytosol)
   Genes: ott:OTT_0963
Subsystem: Folate biosynthesis

1. L-alanine transport via diffusion (extracellular to periplasm)
   L-Alanine [extracellular] → L-Alanine [cytosol]
Subsystem: C4 photosynthetic carbon assimilation cycle, NAD-ME type

1. RXN-9458.ce
   2 Fe2+ [extracellular] → 2 Fe2+ [cytosol]
Subsystem: iron reduction and absorption